One subsystem of KBase model GCF_000328765.2, a genome-scale metabolic model of Tepidanaerobacter acetatoxydans Re1: 19 reactions and 11 genes.
The model file names no subsystems; reactions are grouped by the subsystem or pathway that their identifiers have in BiGG, VMH, KEGG or MetaCyc, so a group may be only a fragment of its pathway.

- ATP + H2CO3 + Holo-[carboxylase] <-> ADP + Phosphate + H+ + Carboxybiotin-carboxyl-carrier protein in the cytosol. biotin-carboxyl-carrier-protein:carbon-dioxide ligase (ADP-forming) (EC 6.3.4.14), encoded by TEPIRE1_RS09540.
- CoA + H+ + hexadecanoyl-acp <-> Palmitoyl-CoA + ACP in the cytosol. [Acyl-carrier-protein] acetyltransferase, encoded by TEPIRE1_RS05930.
- H+ + Malonyl-CoA + ACP <-> CoA + Malonyl-acyl-carrierprotein- in the cytosol. Malonyl-CoA:[acyl-carrier-protein] S-malonyltransferase (EC 2.3.1.39, 2.3.1.85, 2.3.1.86), encoded by TEPIRE1_RS05930.
- Butyryl-ACP + Malonyl-acyl-carrierprotein- -> CO2 + 3-Oxohexanoyl-[acp] + ACP in the cytosol. butyryl-[acyl-carrier protein]:malonyl-[acyl-carrier-protein] C-acyltransferase (decarboxylating) (EC 2.3.1.179, 2.3.1.180, 2.3.1.41), encoded by TEPIRE1_RS05920 and TEPIRE1_RS08850 and TEPIRE1_RS05945 and TEPIRE1_RS08860.
- NADP + D-3-Hydroxyhexanoyl-[acp] <-> NADPH + 3-Oxohexanoyl-[acp] in the cytosol. (3R)-3-Hydroxyhexanoyl-[acyl-carrier-protein]:NADP+ oxidoreductase (EC 1.1.1.100, 2.3.1.85, 2.3.1.86), encoded by TEPIRE1_RS08725 and TEPIRE1_RS08845 and TEPIRE1_RS08970 and TEPIRE1_RS05935.
- Acetyl-CoA + ACP <-> CoA + Acetyl-ACP in the cytosol. acetyl-CoA:[acyl-carrier-protein] S-acetyltransferase (EC 2.3.1.179, 2.3.1.180, 2.3.1.38), encoded by TEPIRE1_RS05920 and TEPIRE1_RS08850 and TEPIRE1_RS05945 and TEPIRE1_RS08860.
- Malonyl-acyl-carrierprotein- + Acetyl-ACP -> CO2 + Acetoacetyl-ACP + ACP in the cytosol. Acyl-[acyl-carrier-protein]:malonyl-[acyl-carrier-protein] C-acyltransferase (decarboxylating) (EC 2.3.1.179, 2.3.1.180, 2.3.1.41), encoded by TEPIRE1_RS05920 and TEPIRE1_RS08850 and TEPIRE1_RS05945 and TEPIRE1_RS08860.
- NADP + (R)-3-Hydroxybutanoyl-[acyl-carrier protein] <-> NADPH + Acetoacetyl-ACP in the cytosol. (3R)-3-Hydroxybutanoyl-[acyl-carrier protein]:NADP+ oxidoreductase (EC 1.1.1.100, 2.3.1.85, 2.3.1.86), encoded by TEPIRE1_RS08725 and TEPIRE1_RS05935 and TEPIRE1_RS08845 and TEPIRE1_RS08970.
- H+ + Hexanoyl-ACP + Malonyl-acyl-carrierprotein- -> CO2 + 3-oxooctanoyl-acp + ACP in the cytosol. hexanoyl-[acyl-carrier protein]:malonyl-[acyl-carrier-protein] C-acyltransferase (decarboxylating) (EC 2.3.1.179, 2.3.1.180, 2.3.1.41), encoded by TEPIRE1_RS05920 and TEPIRE1_RS08850 and TEPIRE1_RS05945 and TEPIRE1_RS08860.
- NADP + (R)-3-Hydroxyoctanoyl-[acyl-carrier protein] <-> NADPH + H+ + 3-oxooctanoyl-acp in the cytosol. (3R)-3-Hydroxyoctanoyl-[acyl-carrier-protein]:NADP+ oxidoreductase (EC 1.1.1.100, 2.3.1.85, 2.3.1.86), encoded by TEPIRE1_RS08725 and TEPIRE1_RS08845 and TEPIRE1_RS08970 and TEPIRE1_RS05935.
- Decanoyl-ACP + Malonyl-acyl-carrierprotein- -> CO2 + 3-oxododecanoyl-acp + ACP in the cytosol. Decanoyl-[acyl-carrier protein]:malonyl-[acyl-carrier-protein] C-acyltransferase (decarboxylating) (EC 2.3.1.179, 2.3.1.180, 2.3.1.41), encoded by TEPIRE1_RS05920 and TEPIRE1_RS05945 and TEPIRE1_RS08850 and TEPIRE1_RS08860.
- NADP + D-3-Hydroxydodecanoyl-[acp] <-> NADPH + 3-oxododecanoyl-acp in the cytosol. (3R)-3-Hydroxydodecanoyl-[acyl-carrier-protein]:NADP+ oxidoreductase (EC 1.1.1.100, 2.3.1.85, 2.3.1.86), encoded by TEPIRE1_RS08725 and TEPIRE1_RS08845 and TEPIRE1_RS08970 and TEPIRE1_RS05935.
- Dodecanoyl-ACP + Malonyl-acyl-carrierprotein- -> CO2 + 3-oxotetradecanoyl-acp + ACP in the cytosol. dodecanoyl-[acyl-carrier-protein]:malonyl-[acyl-carrier-protein] C-acyltransferase (decarboxylating) (EC 2.3.1.179, 2.3.1.180, 2.3.1.41), encoded by TEPIRE1_RS05920 and TEPIRE1_RS05945 and TEPIRE1_RS08850 and TEPIRE1_RS08860.
- NADP + HMA <-> NADPH + 3-oxotetradecanoyl-acp in the cytosol. (3R)-3-Hydroxytetradecanoyl-[acyl-carrier-protein]:NADP+ oxidoreductase (EC 1.1.1.100, 2.3.1.85, 2.3.1.86), encoded by TEPIRE1_RS08725 and TEPIRE1_RS08845 and TEPIRE1_RS08970 and TEPIRE1_RS05935.
- Myristoyl-ACP + Malonyl-acyl-carrierprotein- -> CO2 + 3-oxohexadecanoyl-acp + ACP in the cytosol. Tetradecanoyl-[acyl-carrier protein]:malonyl-[acyl-carrier-protein] C-acyltransferase (decarboxylating) (EC 2.3.1.179, 2.3.1.180, 2.3.1.41), encoded by TEPIRE1_RS05920 and TEPIRE1_RS05945 and TEPIRE1_RS08850 and TEPIRE1_RS08860.
- NADP + R-3-hydroxypalmitoyl-acyl-carrierprotein- <-> NADPH + 3-oxohexadecanoyl-acp in the cytosol. (3R)-3-Hydroxypalmitoyl-[acyl-carrier-protein]:NADP+ oxidoreductase (EC 1.1.1.100, 2.3.1.85, 2.3.1.86), encoded by TEPIRE1_RS08725 and TEPIRE1_RS08845 and TEPIRE1_RS05935 and TEPIRE1_RS08970.
- Octanoyl-ACP + Malonyl-acyl-carrierprotein- -> CO2 + 3-oxodecanoyl-acp + ACP in the cytosol. Octanoyl-[acyl-carrier protein]:malonyl-[acyl-carrier-protein] C-acyltransferase (decarboxylating) (EC 2.3.1.179, 2.3.1.180, 2.3.1.41), encoded by TEPIRE1_RS05920 and TEPIRE1_RS05945 and TEPIRE1_RS08850 and TEPIRE1_RS08860.
- NADP + (R)-3-Hydroxydecanoyl-[acyl-carrier protein] <-> NADPH + H+ + 3-oxodecanoyl-acp in the cytosol. (3R)-3-Hydroxydecanoyl-[acyl-carrier-protein]:NADP+ oxidoreductase (EC 1.1.1.100, 2.3.1.85, 2.3.1.86), encoded by TEPIRE1_RS08725 and TEPIRE1_RS08845 and TEPIRE1_RS08970 and TEPIRE1_RS05935.
- ATP + Acetyl-CoA + H2CO3 <-> ADP + Phosphate + H+ + Malonyl-CoA in the cytosol. Acetyl-CoA:carbon-dioxide ligase (ADP-forming) (EC 6.4.1.2), encoded by TEPIRE1_RS06540.

Genes: TEPIRE1_RS05920, TEPIRE1_RS08850, TEPIRE1_RS05945, TEPIRE1_RS08860, TEPIRE1_RS09540, TEPIRE1_RS05930, TEPIRE1_RS08725, TEPIRE1_RS08845, TEPIRE1_RS05935, TEPIRE1_RS08970, TEPIRE1_RS06540

Subsystem: Fatty acid biosynthesis